2-carboxy-1,4-naphthoquinol biosynthesis in Limosilactobacillus fermentum IFO 3956
Subsystem of Generated by homology with MetaCyc database (JunGeng/Microbiota-D3), a genome-scale metabolic model of Limosilactobacillus fermentum IFO 3956. It holds 3 reactions and 3 genes.

reaction | equation | compartment | EC | gene rule | PMID
O-SUCCINYLBENZOATE-COA-SYN-RXN: o-succinylbenzoate synthase;O-succinylbenzoate synthase | (1R,6R)-6-hydroxy-2-succinylcyclohexa-2,4-diene-1-carboxylate -> 2-succinylbenzoate + H2O | system | 4.2.1.113 | WP_012391693.1 | -
O-SUCCINYLBENZOATE-COA-LIG-RXN: 2-succinylbenzoate--CoA ligase;o-succinylbenzoatemdashCoA ligase;o-succinylbenzoate--CoA ligase;O-succinylbenzoate-CoA ligase | ATP + CoA + 2-succinylbenzoate -> AMP + 4-(2'-carboxyphenyl)-4-oxobutyryl-CoA + diphosphate | system | 6.2.1.26 | WP_003684787.1 | -
NAPHTHOATE-SYN-RXN: 1,4-dihydroxy-2-naphthoyl-CoA synthase | 4-(2'-carboxyphenyl)-4-oxobutyryl-CoA + H+ -> 1,4-dihydroxy-2-naphthoyl-CoA + H2O | system | 4.1.3.36 | menB [WP_003683002.1] | -